One subsystem of Oxford Tomato Core Model (ljs1002/Shameer-et-al-Predicting-metabolism-during-growth-by-osmotic-cell-expansion), a genome-scale metabolic model of an organism or community that the file does not name: 8 reactions.

1. ASPARTATEKIN-RXN:Aspartate kinase, EC 2.7.2.4
   0.1 aATP + L-ASPARTATE + 0.1 H+ + 0.9 ATP => L-BETA-ASPARTYL-P + 0.8 ADP + 0.2 aADP  (plastid)

2. ASPARTATE-SEMIALDEHYDE-DEHYDROGENASE-RXN:Aspartate-semialdehyde dehydrogenase, EC 1.2.1.11
   L-BETA-ASPARTYL-P + H+ + NADPH => Pi + NADP + L-ASPARTATE-SEMIALDEHYDE  (plastid)

3. DIHYDRODIPICSYN-RXN:dihydrodipicolinate synthase, EC 4.2.1.52
   Pyruvate + L-ASPARTATE-SEMIALDEHYDE => 2 H2O + 2-3-DIHYDRODIPICOLINATE + H+  (plastid)

4. DIHYDROPICRED-RXN:Dihydrodipicolinate reductase, EC 1.3.1.26
   H+ + NADPH + 2-3-DIHYDRODIPICOLINATE => NADP + DELTA1-PIPERIDEINE-2-6-DICARBOXYLATE  (plastid)

5. RXN-7737:NIL
   H+ + DELTA1-PIPERIDEINE-2-6-DICARBOXYLATE + L-Glutamate + H2O => LL-DIAMINOPIMELATE + 2-KETOGLUTARATE  (plastid)

6. DIAMINOPIMEPIM-RXN:Diaminopimelate epimerase, EC 5.1.1.7
   LL-DIAMINOPIMELATE => MESO-DIAMINOPIMELATE  (plastid)

7. DIAMINOPIMDECARB-RXN:Diaminopimelate decarboxylase, EC 4.1.1.20
   MESO-DIAMINOPIMELATE + H+ => L-Lysine + CARBON-DIOXIDE  (plastid)

8. DIHYDROPICRED-RXN:Dihydrodipicolinate reductase, EC 1.3.1.26
   NADH + 2-3-DIHYDRODIPICOLINATE + H+ => DELTA1-PIPERIDEINE-2-6-DICARBOXYLATE + NAD  (plastid)

Subsystem: lysine biosynthesis VI